irreversible_cochliobolus_maize_leaf_community (niazchebuet/mazie_CH): Reactions with no subsystem (part 105 of 174)
Organism: an organism or community that the file does not name
3767 reactions and 3447 genes.

2660. MR00684[q]
   Hexanoyl-[Acp] + Malonyl-CoA -> 3-Oxo-Octanoyl-Acps + CO2 + CoA  (q)
   Genes: GRMZM2G003190 or GRMZM2G012863 or GRMZM2G003190 or GRMZM2G168956 or GRMZM2G003190 or fae2 or GRMZM2G003190 or GRMZM2G111677 or GRMZM2G003190 or GRMZM5G854500 or GRMZM2G003190 or GRMZM2G151476 or GRMZM2G003190 or GRMZM2G152105 or GRMZM2G003190 or GRMZM2G104626 or GRMZM2G003190 or AC233893.1_FGP003 or GRMZM2G003190 or GRMZM2G036411 or GRMZM2G003190 or GRMZM2G060481 or GRMZM2G003190 or GRMZM2G393897 or GRMZM2G003190 or GRMZM2G108894 or GRMZM2G003190 or GRMZM2G072205 or GRMZM2G003190 or GRMZM2G135498 or GRMZM2G003190 or GRMZM2G168304 or GRMZM2G003190 or GRMZM2G160417 or GRMZM2G003190 or GRMZM2G156620 or GRMZM2G003190 or GRMZM2G477683 or GRMZM2G003190 or GRMZM2G007757 or GRMZM2G003190 or GRMZM2G569948 or GRMZM2G003190 or GRMZM5G894016 or GRMZM2G003190 or GRMZM2G003501 or GRMZM2G003190 or GRMZM2G062718 or GRMZM2G003190 or GRMZM2G409312 or GRMZM2G003190 or GRMZM2G022563 or GRMZM2G003190 or GRMZM2G124335 or GRMZM2G003190 or GRMZM2G445602 or GRMZM2G003190 or GRMZM2G164974 or GRMZM2G003190 or GRMZM2G149636 or GRMZM2G003190 or GRMZM2G003138 or GRMZM2G003190 or GRMZM2G063024 or GRMZM2G003190 or GRMZM2G380650 or GRMZM2G003190 or GRMZM2G167438 or GRMZM2G012863 or GRMZM2G168956 or GRMZM2G012863 or fae2 or GRMZM2G012863 or GRMZM2G111677 or GRMZM2G012863 or GRMZM5G854500 or GRMZM2G012863 or GRMZM2G151476 or GRMZM2G012863 or GRMZM2G152105 or GRMZM2G012863 or GRMZM2G104626 or GRMZM2G012863 or AC233893.1_FGP003 or GRMZM2G012863 or GRMZM2G036411 or GRMZM2G012863 or GRMZM2G060481 or GRMZM2G012863 or GRMZM2G393897 or GRMZM2G012863 or GRMZM2G108894 or GRMZM2G012863 or GRMZM2G072205 or GRMZM2G012863 or GRMZM2G135498 or GRMZM2G012863 or GRMZM2G168304 or GRMZM2G012863 or GRMZM2G160417 or GRMZM2G012863 or GRMZM2G156620 or GRMZM2G012863 or GRMZM2G477683 or GRMZM2G012863 or GRMZM2G007757 or GRMZM2G012863 or GRMZM2G569948 or GRMZM2G012863 or GRMZM5G894016 or GRMZM2G012863 or GRMZM2G003501 or GRMZM2G012863 or GRMZM2G062718 or GRMZM2G012863 or GRMZM2G409312 or GRMZM2G012863 or GRMZM2G022563 or GRMZM2G012863 or GRMZM2G124335 or GRMZM2G012863 or GRMZM2G445602 or GRMZM2G012863 or GRMZM2G164974 or GRMZM2G012863 or GRMZM2G149636 or GRMZM2G012863 or GRMZM2G003138 or GRMZM2G012863 or GRMZM2G063024 or GRMZM2G012863 or GRMZM2G380650 or GRMZM2G012863 or GRMZM2G167438 or GRMZM2G168956 or fae2 or GRMZM2G168956 or GRMZM2G111677 or GRMZM2G168956 or GRMZM5G854500 or GRMZM2G168956 or GRMZM2G151476 or GRMZM2G168956 or GRMZM2G152105 or GRMZM2G168956 or GRMZM2G104626 or GRMZM2G168956 or AC233893.1_FGP003 or GRMZM2G168956 or GRMZM2G036411 or GRMZM2G168956 or GRMZM2G060481 or GRMZM2G168956 or GRMZM2G393897 or GRMZM2G168956 or GRMZM2G108894 or GRMZM2G168956 or GRMZM2G072205 or GRMZM2G168956 or GRMZM2G135498 or GRMZM2G168956 or GRMZM2G168304 or GRMZM2G168956 or GRMZM2G160417 or GRMZM2G168956 or GRMZM2G156620 or GRMZM2G168956 or GRMZM2G477683 or GRMZM2G168956 or GRMZM2G007757 or GRMZM2G168956 or GRMZM2G569948 or GRMZM2G168956 or GRMZM5G894016 or GRMZM2G168956 or GRMZM2G003501 or GRMZM2G168956 or GRMZM2G062718 or GRMZM2G168956 or GRMZM2G409312 or GRMZM2G168956 or GRMZM2G022563 or GRMZM2G168956 or GRMZM2G124335 or GRMZM2G168956 or GRMZM2G445602 or GRMZM2G168956 or GRMZM2G164974 or GRMZM2G168956 or GRMZM2G149636 or GRMZM2G168956 or GRMZM2G003138 or GRMZM2G168956 or GRMZM2G063024 or GRMZM2G168956 or GRMZM2G380650 or GRMZM2G168956 or GRMZM2G167438 or fae2 or GRMZM2G111677 or fae2 or GRMZM5G854500 or fae2 or GRMZM2G151476 or fae2 or GRMZM2G152105 or fae2 or GRMZM2G104626 or fae2 or AC233893.1_FGP003 or fae2 or GRMZM2G036411 or fae2 or GRMZM2G060481 or fae2 or GRMZM2G393897 or fae2 or GRMZM2G108894 or fae2 or GRMZM2G072205 or fae2 or GRMZM2G135498 or fae2 or GRMZM2G168304 or fae2 or GRMZM2G160417 or fae2 or GRMZM2G156620 or fae2 or GRMZM2G477683 or fae2 or GRMZM2G007757 or fae2 or GRMZM2G569948 or fae2 or GRMZM5G894016 or fae2 or GRMZM2G003501 or fae2 or GRMZM2G062718 or fae2 or GRMZM2G409312 or fae2 or GRMZM2G022563 or fae2 or GRMZM2G124335 or fae2 or GRMZM2G445602 or fae2 or GRMZM2G164974 or fae2 or GRMZM2G149636 or fae2 or GRMZM2G003138 or fae2 or GRMZM2G063024 or fae2 or GRMZM2G380650 or fae2 or GRMZM2G167438 or GRMZM2G111677 or GRMZM5G854500 or GRMZM2G111677 or GRMZM2G151476 or GRMZM2G111677 or GRMZM2G152105 or GRMZM2G111677 or GRMZM2G104626 or GRMZM2G111677 or AC233893.1_FGP003 or GRMZM2G111677 or GRMZM2G036411 or GRMZM2G111677 or GRMZM2G060481 or GRMZM2G111677 or GRMZM2G393897 or GRMZM2G111677 or GRMZM2G108894 or GRMZM2G111677 or GRMZM2G072205 or GRMZM2G111677 or GRMZM2G135498 or GRMZM2G111677 or GRMZM2G168304 or GRMZM2G111677 or GRMZM2G160417 or GRMZM2G111677 or GRMZM2G156620 or GRMZM2G111677 or GRMZM2G477683 or GRMZM2G111677 or GRMZM2G007757 or GRMZM2G111677 or GRMZM2G569948 or GRMZM2G111677 or GRMZM5G894016 or GRMZM2G111677 or GRMZM2G003501 or GRMZM2G111677 or GRMZM2G062718 or GRMZM2G111677 or GRMZM2G409312 or GRMZM2G111677 or GRMZM2G022563 or GRMZM2G111677 or GRMZM2G124335 or GRMZM2G111677 or GRMZM2G445602 or GRMZM2G111677 or GRMZM2G164974 or GRMZM2G111677 or GRMZM2G149636 or GRMZM2G111677 or GRMZM2G003138 or GRMZM2G111677 or GRMZM2G063024 or GRMZM2G111677 or GRMZM2G380650 or GRMZM2G111677 or GRMZM2G167438 or GRMZM5G854500 or GRMZM2G151476 or GRMZM5G854500 or GRMZM2G152105 or GRMZM5G854500 or GRMZM2G104626 or GRMZM5G854500 or AC233893.1_FGP003 or GRMZM5G854500 or GRMZM2G036411 or GRMZM5G854500 or GRMZM2G060481 or GRMZM5G854500 or GRMZM2G393897 or GRMZM5G854500 or GRMZM2G108894 or GRMZM5G854500 or GRMZM2G072205 or GRMZM5G854500 or GRMZM2G135498 or GRMZM5G854500 or GRMZM2G168304 or GRMZM5G854500 or GRMZM2G160417 or GRMZM5G854500 or GRMZM2G156620 or GRMZM5G854500 or GRMZM2G477683 or GRMZM5G854500 or GRMZM2G007757 or GRMZM5G854500 or GRMZM2G569948 or GRMZM5G854500 or GRMZM5G894016 or GRMZM5G854500 or GRMZM2G003501 or GRMZM5G854500 or GRMZM2G062718 or GRMZM5G854500 or GRMZM2G409312 or GRMZM5G854500 or GRMZM2G022563 or GRMZM5G854500 or GRMZM2G124335 or GRMZM5G854500 or GRMZM2G445602 or GRMZM5G854500 or GRMZM2G164974 or GRMZM5G854500 or GRMZM2G149636 or GRMZM5G854500 or GRMZM2G003138 or GRMZM5G854500 or GRMZM2G063024 or GRMZM5G854500 or GRMZM2G380650 or GRMZM5G854500 or GRMZM2G167438 or GRMZM2G151476 or GRMZM2G152105 or GRMZM2G151476 or GRMZM2G104626 or GRMZM2G151476 or AC233893.1_FGP003 or GRMZM2G151476 or GRMZM2G036411 or GRMZM2G151476 or GRMZM2G060481 or GRMZM2G151476 or GRMZM2G393897 or GRMZM2G151476 or GRMZM2G108894 or GRMZM2G151476 or GRMZM2G072205 or GRMZM2G151476 or GRMZM2G135498 or GRMZM2G151476 or GRMZM2G168304 or GRMZM2G151476 or GRMZM2G160417 or GRMZM2G151476 or GRMZM2G156620 or GRMZM2G151476 or GRMZM2G477683 or GRMZM2G151476 or GRMZM2G007757 or GRMZM2G151476 or GRMZM2G569948 or GRMZM2G151476 or GRMZM5G894016 or GRMZM2G151476 or GRMZM2G003501 or GRMZM2G151476 or GRMZM2G062718 or GRMZM2G151476 or GRMZM2G409312 or GRMZM2G151476 or GRMZM2G022563 or GRMZM2G151476 or GRMZM2G124335 or GRMZM2G151476 or GRMZM2G445602 or GRMZM2G151476 or GRMZM2G164974 or GRMZM2G151476 or GRMZM2G149636 or GRMZM2G151476 or GRMZM2G003138 or GRMZM2G151476 or GRMZM2G063024 or GRMZM2G151476 or GRMZM2G380650 or GRMZM2G151476 or GRMZM2G167438 or GRMZM2G152105 or GRMZM2G104626 or GRMZM2G152105 or AC233893.1_FGP003 or GRMZM2G152105 or GRMZM2G036411 or GRMZM2G152105 or GRMZM2G060481 or GRMZM2G152105 or GRMZM2G393897 or GRMZM2G152105 or GRMZM2G108894 or GRMZM2G152105 or GRMZM2G072205 or GRMZM2G152105 or GRMZM2G135498 or GRMZM2G152105 or GRMZM2G168304 or GRMZM2G152105 or GRMZM2G160417 or GRMZM2G152105 or GRMZM2G156620 or GRMZM2G152105 or GRMZM2G477683 or GRMZM2G152105 or GRMZM2G007757 or GRMZM2G152105 or GRMZM2G569948 or GRMZM2G152105 or GRMZM5G894016 or GRMZM2G152105 or GRMZM2G003501 or GRMZM2G152105 or GRMZM2G062718 or GRMZM2G152105 or GRMZM2G409312 or GRMZM2G152105 or GRMZM2G022563 or GRMZM2G152105 or GRMZM2G124335 or GRMZM2G152105 or GRMZM2G445602 or GRMZM2G152105 or GRMZM2G164974 or GRMZM2G152105 or GRMZM2G149636 or GRMZM2G152105 or GRMZM2G003138 or GRMZM2G152105 or GRMZM2G063024 or GRMZM2G152105 or GRMZM2G380650 or GRMZM2G152105 or GRMZM2G167438 or GRMZM2G104626 or AC233893.1_FGP003 or GRMZM2G104626 or GRMZM2G036411 or GRMZM2G104626 or GRMZM2G060481 or GRMZM2G104626 or GRMZM2G393897 or GRMZM2G104626 or GRMZM2G108894 or GRMZM2G104626 or GRMZM2G072205 or GRMZM2G104626 or GRMZM2G135498 or GRMZM2G104626 or GRMZM2G168304 or GRMZM2G104626 or GRMZM2G160417 or GRMZM2G104626 or GRMZM2G156620 or GRMZM2G104626 or GRMZM2G477683 or GRMZM2G104626 or GRMZM2G007757 or GRMZM2G104626 or GRMZM2G569948 or GRMZM2G104626 or GRMZM5G894016 or GRMZM2G104626 or GRMZM2G003501 or GRMZM2G104626 or GRMZM2G062718 or GRMZM2G104626 or GRMZM2G409312 or GRMZM2G104626 or GRMZM2G022563 or GRMZM2G104626 or GRMZM2G124335 or GRMZM2G104626 or GRMZM2G445602 or GRMZM2G104626 or GRMZM2G164974 or GRMZM2G104626 or GRMZM2G149636 or GRMZM2G104626 or GRMZM2G003138 or GRMZM2G104626 or GRMZM2G063024 or GRMZM2G104626 or GRMZM2G380650 or GRMZM2G104626 or GRMZM2G167438 or AC233893.1_FGP003 or GRMZM2G036411 or AC233893.1_FGP003 or GRMZM2G060481 or AC233893.1_FGP003 or GRMZM2G393897 or AC233893.1_FGP003 or GRMZM2G108894 or AC233893.1_FGP003 or GRMZM2G072205 or AC233893.1_FGP003 or GRMZM2G135498 or AC233893.1_FGP003 or GRMZM2G168304 or AC233893.1_FGP003 or GRMZM2G160417 or AC233893.1_FGP003 or GRMZM2G156620 or AC233893.1_FGP003 or GRMZM2G477683 or AC233893.1_FGP003 or GRMZM2G007757 or AC233893.1_FGP003 or GRMZM2G569948 or AC233893.1_FGP003 or GRMZM5G894016 or AC233893.1_FGP003 or GRMZM2G003501 or AC233893.1_FGP003 or GRMZM2G062718 or AC233893.1_FGP003 or GRMZM2G409312 or AC233893.1_FGP003 or GRMZM2G022563 or AC233893.1_FGP003 or GRMZM2G124335 or AC233893.1_FGP003 or GRMZM2G445602 or AC233893.1_FGP003 or GRMZM2G164974 or AC233893.1_FGP003 or GRMZM2G149636 or AC233893.1_FGP003 or GRMZM2G003138 or AC233893.1_FGP003 or GRMZM2G063024 or AC233893.1_FGP003 or GRMZM2G380650 or AC233893.1_FGP003 or GRMZM2G167438 or GRMZM2G036411 or GRMZM2G060481 or GRMZM2G036411 or GRMZM2G393897 or GRMZM2G036411 or GRMZM2G108894 or GRMZM2G036411 or GRMZM2G072205 or GRMZM2G036411 or GRMZM2G135498 or GRMZM2G036411 or GRMZM2G168304 or GRMZM2G036411 or GRMZM2G160417 or GRMZM2G036411 or GRMZM2G156620 or GRMZM2G036411 or GRMZM2G477683 or GRMZM2G036411 or GRMZM2G007757 or GRMZM2G036411 or GRMZM2G569948 or GRMZM2G036411 or GRMZM5G894016 or GRMZM2G036411 or GRMZM2G003501 or GRMZM2G036411 or GRMZM2G062718 or GRMZM2G036411 or GRMZM2G409312 or GRMZM2G036411 or GRMZM2G022563 or GRMZM2G036411 or GRMZM2G124335 or GRMZM2G036411 or GRMZM2G445602 or GRMZM2G036411 or GRMZM2G164974 or GRMZM2G036411 or GRMZM2G149636 or GRMZM2G036411 or GRMZM2G003138 or GRMZM2G036411 or GRMZM2G063024 or GRMZM2G036411 or GRMZM2G380650 or GRMZM2G036411 or GRMZM2G167438 or GRMZM2G060481 or GRMZM2G393897 or GRMZM2G060481 or GRMZM2G108894 or GRMZM2G060481 or GRMZM2G072205 or GRMZM2G060481 or GRMZM2G135498 or GRMZM2G060481 or GRMZM2G168304 or GRMZM2G060481 or GRMZM2G160417 or GRMZM2G060481 or GRMZM2G156620 or GRMZM2G060481 or GRMZM2G477683 or GRMZM2G060481 or GRMZM2G007757 or GRMZM2G060481 or GRMZM2G569948 or GRMZM2G060481 or GRMZM5G894016 or GRMZM2G060481 or GRMZM2G003501 or GRMZM2G060481 or GRMZM2G062718 or GRMZM2G060481 or GRMZM2G409312 or GRMZM2G060481 or GRMZM2G022563 or GRMZM2G060481 or GRMZM2G124335 or GRMZM2G060481 or GRMZM2G445602 or GRMZM2G060481 or GRMZM2G164974 or GRMZM2G060481 or GRMZM2G149636 or GRMZM2G060481 or GRMZM2G003138 or GRMZM2G060481 or GRMZM2G063024 or GRMZM2G060481 or GRMZM2G380650 or GRMZM2G060481 or GRMZM2G167438 or GRMZM2G393897 or GRMZM2G108894 or GRMZM2G393897 or GRMZM2G072205 or GRMZM2G393897 or GRMZM2G135498 or GRMZM2G393897 or GRMZM2G168304 or GRMZM2G393897 or GRMZM2G160417 or GRMZM2G393897 or GRMZM2G156620 or GRMZM2G393897 or GRMZM2G477683 or GRMZM2G393897 or GRMZM2G007757 or GRMZM2G393897 or GRMZM2G569948 or GRMZM2G393897 or GRMZM5G894016 or GRMZM2G393897 or GRMZM2G003501 or GRMZM2G393897 or GRMZM2G062718 or GRMZM2G393897 or GRMZM2G409312 or GRMZM2G393897 or GRMZM2G022563 or GRMZM2G393897 or GRMZM2G124335 or GRMZM2G393897 or GRMZM2G445602 or GRMZM2G393897 or GRMZM2G164974 or GRMZM2G393897 or GRMZM2G149636 or GRMZM2G393897 or GRMZM2G003138 or GRMZM2G393897 or GRMZM2G063024 or GRMZM2G393897 or GRMZM2G380650 or GRMZM2G393897 or GRMZM2G167438 or GRMZM2G108894 or GRMZM2G072205 or GRMZM2G108894 or GRMZM2G135498 or GRMZM2G108894 or GRMZM2G168304 or GRMZM2G108894 or GRMZM2G160417 or GRMZM2G108894 or GRMZM2G156620 or GRMZM2G108894 or GRMZM2G477683 or GRMZM2G108894 or GRMZM2G007757 or GRMZM2G108894 or GRMZM2G569948 or GRMZM2G108894 or GRMZM5G894016 or GRMZM2G108894 or GRMZM2G003501 or GRMZM2G108894 or GRMZM2G062718 or GRMZM2G108894 or GRMZM2G409312 or GRMZM2G108894 or GRMZM2G022563 or GRMZM2G108894 or GRMZM2G124335 or GRMZM2G108894 or GRMZM2G445602 or GRMZM2G108894 or GRMZM2G164974 or GRMZM2G108894 or GRMZM2G149636 or GRMZM2G108894 or GRMZM2G003138 or GRMZM2G108894 or GRMZM2G063024 or GRMZM2G108894 or GRMZM2G380650 or GRMZM2G108894 or GRMZM2G167438 or GRMZM2G072205 or GRMZM2G135498 or GRMZM2G072205 or GRMZM2G168304 or GRMZM2G072205 or GRMZM2G160417 or GRMZM2G072205 or GRMZM2G156620 or GRMZM2G072205 or GRMZM2G477683 or GRMZM2G072205 or GRMZM2G007757 or GRMZM2G072205 or GRMZM2G569948 or GRMZM2G072205 or GRMZM5G894016 or GRMZM2G072205 or GRMZM2G003501 or GRMZM2G072205 or GRMZM2G062718 or GRMZM2G072205 or GRMZM2G409312 or GRMZM2G072205 or GRMZM2G022563 or GRMZM2G072205 or GRMZM2G124335 or GRMZM2G072205 or GRMZM2G445602 or GRMZM2G072205 or GRMZM2G164974 or GRMZM2G072205 or GRMZM2G149636 or GRMZM2G072205 or GRMZM2G003138 or GRMZM2G072205 or GRMZM2G063024 or GRMZM2G072205 or GRMZM2G380650 or GRMZM2G072205 or GRMZM2G167438 or GRMZM2G135498 or GRMZM2G168304 or GRMZM2G135498 or GRMZM2G160417 or GRMZM2G135498 or GRMZM2G156620 or GRMZM2G135498 or GRMZM2G477683 or GRMZM2G135498 or GRMZM2G007757 or GRMZM2G135498 or GRMZM2G569948 or GRMZM2G135498 or GRMZM5G894016 or GRMZM2G135498 or GRMZM2G003501 or GRMZM2G135498 or GRMZM2G062718 or GRMZM2G135498 or GRMZM2G409312 or GRMZM2G135498 or GRMZM2G022563 or GRMZM2G135498 or GRMZM2G124335 or GRMZM2G135498 or GRMZM2G445602 or GRMZM2G135498 or GRMZM2G164974 or GRMZM2G135498 or GRMZM2G149636 or GRMZM2G135498 or GRMZM2G003138 or GRMZM2G135498 or GRMZM2G063024 or GRMZM2G135498 or GRMZM2G380650 or GRMZM2G135498 or GRMZM2G167438 or GRMZM2G168304 or GRMZM2G160417 or GRMZM2G168304 or GRMZM2G156620 or GRMZM2G168304 or GRMZM2G477683 or GRMZM2G168304 or GRMZM2G007757 or GRMZM2G168304 or GRMZM2G569948 or GRMZM2G168304 or GRMZM5G894016 or GRMZM2G168304 or GRMZM2G003501 or GRMZM2G168304 or GRMZM2G062718 or GRMZM2G168304 or GRMZM2G409312 or GRMZM2G168304 or GRMZM2G022563 or GRMZM2G168304 or GRMZM2G124335 or GRMZM2G168304 or GRMZM2G445602 or GRMZM2G168304 or GRMZM2G164974 or GRMZM2G168304 or GRMZM2G149636 or GRMZM2G168304 or GRMZM2G003138 or GRMZM2G168304 or GRMZM2G063024 or GRMZM2G168304 or GRMZM2G380650 or GRMZM2G168304 or GRMZM2G167438 or GRMZM2G160417 or GRMZM2G156620 or GRMZM2G160417 or GRMZM2G477683 or GRMZM2G160417 or GRMZM2G007757 or GRMZM2G160417 or GRMZM2G569948 or GRMZM2G160417 or GRMZM5G894016 or GRMZM2G160417 or GRMZM2G003501 or GRMZM2G160417 or GRMZM2G062718 or GRMZM2G160417 or GRMZM2G409312 or GRMZM2G160417 or GRMZM2G022563 or GRMZM2G160417 or GRMZM2G124335 or GRMZM2G160417 or GRMZM2G445602 or GRMZM2G160417 or GRMZM2G164974 or GRMZM2G160417 or GRMZM2G149636 or GRMZM2G160417 or GRMZM2G003138 or GRMZM2G160417 or GRMZM2G063024 or GRMZM2G160417 or GRMZM2G380650 or GRMZM2G160417 or GRMZM2G167438 or GRMZM2G156620 or GRMZM2G477683 or GRMZM2G156620 or GRMZM2G007757 or GRMZM2G156620 or GRMZM2G569948 or GRMZM2G156620 or GRMZM5G894016 or GRMZM2G156620 or GRMZM2G003501 or GRMZM2G156620 or GRMZM2G062718 or GRMZM2G156620 or GRMZM2G409312 or GRMZM2G156620 or GRMZM2G022563 or GRMZM2G156620 or GRMZM2G124335 or GRMZM2G156620 or GRMZM2G445602 or GRMZM2G156620 or GRMZM2G164974 or GRMZM2G156620 or GRMZM2G149636 or GRMZM2G156620 or GRMZM2G003138 or GRMZM2G156620 or GRMZM2G063024 or GRMZM2G156620 or GRMZM2G380650 or GRMZM2G156620 or GRMZM2G167438 or GRMZM2G477683 or GRMZM2G007757 or GRMZM2G477683 or GRMZM2G569948 or GRMZM2G477683 or GRMZM5G894016 or GRMZM2G477683 or GRMZM2G003501 or GRMZM2G477683 or GRMZM2G062718 or GRMZM2G477683 or GRMZM2G409312 or GRMZM2G477683 or GRMZM2G022563 or GRMZM2G477683 or GRMZM2G124335 or GRMZM2G477683 or GRMZM2G445602 or GRMZM2G477683 or GRMZM2G164974 or GRMZM2G477683 or GRMZM2G149636 or GRMZM2G477683 or GRMZM2G003138 or GRMZM2G477683 or GRMZM2G063024 or GRMZM2G477683 or GRMZM2G380650 or GRMZM2G477683 or GRMZM2G167438 or GRMZM2G007757 or GRMZM2G569948 or GRMZM2G007757 or GRMZM5G894016 or GRMZM2G007757 or GRMZM2G003501 or GRMZM2G007757 or GRMZM2G062718 or GRMZM2G007757 or GRMZM2G409312 or GRMZM2G007757 or GRMZM2G022563 or GRMZM2G007757 or GRMZM2G124335 or GRMZM2G007757 or GRMZM2G445602 or GRMZM2G007757 or GRMZM2G164974 or GRMZM2G007757 or GRMZM2G149636 or GRMZM2G007757 or GRMZM2G003138 or GRMZM2G007757 or GRMZM2G063024 or GRMZM2G007757 or GRMZM2G380650 or GRMZM2G007757 or GRMZM2G167438 or GRMZM2G569948 or GRMZM5G894016 or GRMZM2G569948 or GRMZM2G003501 or GRMZM2G569948 or GRMZM2G062718 or GRMZM2G569948 or GRMZM2G409312 or GRMZM2G569948 or GRMZM2G022563 or GRMZM2G569948 or GRMZM2G124335 or GRMZM2G569948 or GRMZM2G445602 or GRMZM2G569948 or GRMZM2G164974 or GRMZM2G569948 or GRMZM2G149636 or GRMZM2G569948 or GRMZM2G003138 or GRMZM2G569948 or GRMZM2G063024 or GRMZM2G569948 or GRMZM2G380650 or GRMZM2G569948 or GRMZM2G167438 or GRMZM5G894016 or GRMZM2G003501 or GRMZM5G894016 or GRMZM2G062718 or GRMZM5G894016 or GRMZM2G409312 or GRMZM5G894016 or GRMZM2G022563 or GRMZM5G894016 or GRMZM2G124335 or GRMZM5G894016 or GRMZM2G445602 or GRMZM5G894016 or GRMZM2G164974 or GRMZM5G894016 or GRMZM2G149636 or GRMZM5G894016 or GRMZM2G003138 or GRMZM5G894016 or GRMZM2G063024 or GRMZM5G894016 or GRMZM2G380650 or GRMZM5G894016 or GRMZM2G167438 or GRMZM2G003501 or GRMZM2G062718 or GRMZM2G003501 or GRMZM2G409312 or GRMZM2G003501 or GRMZM2G022563 or GRMZM2G003501 or GRMZM2G124335 or GRMZM2G003501 or GRMZM2G445602 or GRMZM2G003501 or GRMZM2G164974 or GRMZM2G003501 or GRMZM2G149636 or GRMZM2G003501 or GRMZM2G003138 or GRMZM2G003501 or GRMZM2G063024 or GRMZM2G003501 or GRMZM2G380650 or GRMZM2G003501 or GRMZM2G167438 or GRMZM2G062718 or GRMZM2G409312 or GRMZM2G062718 or GRMZM2G022563 or GRMZM2G062718 or GRMZM2G124335 or GRMZM2G062718 or GRMZM2G445602 or GRMZM2G062718 or GRMZM2G164974 or GRMZM2G062718 or GRMZM2G149636 or GRMZM2G062718 or GRMZM2G003138 or GRMZM2G062718 or GRMZM2G063024 or GRMZM2G062718 or GRMZM2G380650 or GRMZM2G062718 or GRMZM2G167438 or GRMZM2G409312 or GRMZM2G022563 or GRMZM2G409312 or GRMZM2G124335 or GRMZM2G409312 or GRMZM2G445602 or GRMZM2G409312 or GRMZM2G164974 or GRMZM2G409312 or GRMZM2G149636 or GRMZM2G409312 or GRMZM2G003138 or GRMZM2G409312 or GRMZM2G063024 or GRMZM2G409312 or GRMZM2G380650 or GRMZM2G409312 or GRMZM2G167438 or GRMZM2G022563 or GRMZM2G124335 or GRMZM2G022563 or GRMZM2G445602 or GRMZM2G022563 or GRMZM2G164974 or GRMZM2G022563 or GRMZM2G149636 or GRMZM2G022563 or GRMZM2G003138 or GRMZM2G022563 or GRMZM2G063024 or GRMZM2G022563 or GRMZM2G380650 or GRMZM2G022563 or GRMZM2G167438 or GRMZM2G124335 or GRMZM2G445602 or GRMZM2G124335 or GRMZM2G164974 or GRMZM2G124335 or GRMZM2G149636 or GRMZM2G124335 or GRMZM2G003138 or GRMZM2G124335 or GRMZM2G063024 or GRMZM2G124335 or GRMZM2G380650 or GRMZM2G124335 or GRMZM2G167438 or GRMZM2G445602 or GRMZM2G164974 or GRMZM2G445602 or GRMZM2G149636 or GRMZM2G445602 or GRMZM2G003138 or GRMZM2G445602 or GRMZM2G063024 or GRMZM2G445602 or GRMZM2G380650 or GRMZM2G445602 or GRMZM2G167438 or GRMZM2G164974 or GRMZM2G149636 or GRMZM2G164974 or GRMZM2G003138 or GRMZM2G164974 or GRMZM2G063024 or GRMZM2G164974 or GRMZM2G380650 or GRMZM2G164974 or GRMZM2G167438 or GRMZM2G149636 or GRMZM2G003138 or GRMZM2G149636 or GRMZM2G063024 or GRMZM2G149636 or GRMZM2G380650 or GRMZM2G149636 or GRMZM2G167438 or GRMZM2G003138 or GRMZM2G063024 or GRMZM2G003138 or GRMZM2G380650 or GRMZM2G003138 or GRMZM2G167438 or GRMZM2G063024 or GRMZM2G380650 or GRMZM2G063024 or GRMZM2G167438 or GRMZM2G380650 or GRMZM2G167438

2661. MR00757[q]
   Ubiquinone + (S)-Dihydroorotate -> Ubiquinol + Orotate  (q)
   Genes: GRMZM2G043776 or GRMZM2G181505 or GRMZM2G043776 or AC204690.4_FGP005 or GRMZM2G181505 or AC204690.4_FGP005

2662. (rev) (MR00139[q]_REV)
   Hydrogen Peroxide + Orotate -> Oxygen + (S)-Dihydroorotate  (q)
   Genes: GRMZM2G043776 or GRMZM2G181505 or GRMZM2G043776 or AC204690.4_FGP005 or GRMZM2G181505 or AC204690.4_FGP005

2663. (fwd) (MR00139[q]_FWD)
   Oxygen + (S)-Dihydroorotate -> Hydrogen Peroxide + Orotate  (q)
   Genes: GRMZM2G043776 or GRMZM2G181505 or GRMZM2G043776 or AC204690.4_FGP005 or GRMZM2G181505 or AC204690.4_FGP005

2664. MR00761[q]
   CTP + Reduced Flavodoxin -> dCTP + H2O + Oxidized Flavodoxin  (q)

2665. (rev) (MR00151[q]_REV)
   Oxidized Flavodoxin + H+ + NADPH -> Reduced Flavodoxin + NADP  (q)
   Genes: GRMZM2G320305 or GRMZM2G168143 or GRMZM2G320305 or GRMZM2G059191 or GRMZM2G320305 or GRMZM2G011858 or GRMZM2G320305 or GRMZM2G059083 or GRMZM2G320305 or GRMZM2G308956 or GRMZM2G320305 or GRMZM2G395728 or GRMZM2G320305 or GRMZM2G058760 or GRMZM2G168143 or GRMZM2G059191 or GRMZM2G168143 or GRMZM2G011858 or GRMZM2G168143 or GRMZM2G059083 or GRMZM2G168143 or GRMZM2G308956 or GRMZM2G168143 or GRMZM2G395728 or GRMZM2G168143 or GRMZM2G058760 or GRMZM2G059191 or GRMZM2G011858 or GRMZM2G059191 or GRMZM2G059083 or GRMZM2G059191 or GRMZM2G308956 or GRMZM2G059191 or GRMZM2G395728 or GRMZM2G059191 or GRMZM2G058760 or GRMZM2G011858 or GRMZM2G059083 or GRMZM2G011858 or GRMZM2G308956 or GRMZM2G011858 or GRMZM2G395728 or GRMZM2G011858 or GRMZM2G058760 or GRMZM2G059083 or GRMZM2G308956 or GRMZM2G059083 or GRMZM2G395728 or GRMZM2G059083 or GRMZM2G058760 or GRMZM2G308956 or GRMZM2G395728 or GRMZM2G308956 or GRMZM2G058760 or GRMZM2G395728 or GRMZM2G058760

2666. MR00762[q]
   UTP + Reduced Flavodoxin -> dUTP + H2O + Oxidized Flavodoxin  (q)

2667. MR00763[q]
   ATP + Reduced Flavodoxin -> dATP + H2O + Oxidized Flavodoxin  (q)

2668. (fwd) (MR00151[q]_FWD)
   Reduced Flavodoxin + NADP -> Oxidized Flavodoxin + H+ + NADPH  (q)
   Genes: GRMZM2G320305 or GRMZM2G168143 or GRMZM2G320305 or GRMZM2G059191 or GRMZM2G320305 or GRMZM2G011858 or GRMZM2G320305 or GRMZM2G059083 or GRMZM2G320305 or GRMZM2G308956 or GRMZM2G320305 or GRMZM2G395728 or GRMZM2G320305 or GRMZM2G058760 or GRMZM2G168143 or GRMZM2G059191 or GRMZM2G168143 or GRMZM2G011858 or GRMZM2G168143 or GRMZM2G059083 or GRMZM2G168143 or GRMZM2G308956 or GRMZM2G168143 or GRMZM2G395728 or GRMZM2G168143 or GRMZM2G058760 or GRMZM2G059191 or GRMZM2G011858 or GRMZM2G059191 or GRMZM2G059083 or GRMZM2G059191 or GRMZM2G308956 or GRMZM2G059191 or GRMZM2G395728 or GRMZM2G059191 or GRMZM2G058760 or GRMZM2G011858 or GRMZM2G059083 or GRMZM2G011858 or GRMZM2G308956 or GRMZM2G011858 or GRMZM2G395728 or GRMZM2G011858 or GRMZM2G058760 or GRMZM2G059083 or GRMZM2G308956 or GRMZM2G059083 or GRMZM2G395728 or GRMZM2G059083 or GRMZM2G058760 or GRMZM2G308956 or GRMZM2G395728 or GRMZM2G308956 or GRMZM2G058760 or GRMZM2G395728 or GRMZM2G058760

2669. MR00762[p]
   UTP + Reduced Flavodoxin -> dUTP + H2O + Oxidized Flavodoxin  (compartment p)

2670. (rev) (MR00151[p]_REV)
   Oxidized Flavodoxin + H+ + NADPH -> Reduced Flavodoxin + NADP  (compartment p)
   Genes: GRMZM2G320305 or GRMZM2G168143 or GRMZM2G320305 or GRMZM2G059191 or GRMZM2G320305 or GRMZM2G011858 or GRMZM2G320305 or GRMZM2G059083 or GRMZM2G320305 or GRMZM2G308956 or GRMZM2G320305 or GRMZM2G395728 or GRMZM2G320305 or GRMZM2G058760 or GRMZM2G168143 or GRMZM2G059191 or GRMZM2G168143 or GRMZM2G011858 or GRMZM2G168143 or GRMZM2G059083 or GRMZM2G168143 or GRMZM2G308956 or GRMZM2G168143 or GRMZM2G395728 or GRMZM2G168143 or GRMZM2G058760 or GRMZM2G059191 or GRMZM2G011858 or GRMZM2G059191 or GRMZM2G059083 or GRMZM2G059191 or GRMZM2G308956 or GRMZM2G059191 or GRMZM2G395728 or GRMZM2G059191 or GRMZM2G058760 or GRMZM2G011858 or GRMZM2G059083 or GRMZM2G011858 or GRMZM2G308956 or GRMZM2G011858 or GRMZM2G395728 or GRMZM2G011858 or GRMZM2G058760 or GRMZM2G059083 or GRMZM2G308956 or GRMZM2G059083 or GRMZM2G395728 or GRMZM2G059083 or GRMZM2G058760 or GRMZM2G308956 or GRMZM2G395728 or GRMZM2G308956 or GRMZM2G058760 or GRMZM2G395728 or GRMZM2G058760

2671. MR00763[p]
   ATP + Reduced Flavodoxin -> dATP + H2O + Oxidized Flavodoxin  (compartment p)

2672. (fwd) (MR00151[p]_FWD)
   Reduced Flavodoxin + NADP -> Oxidized Flavodoxin + H+ + NADPH  (compartment p)
   Genes: GRMZM2G320305 or GRMZM2G168143 or GRMZM2G320305 or GRMZM2G059191 or GRMZM2G320305 or GRMZM2G011858 or GRMZM2G320305 or GRMZM2G059083 or GRMZM2G320305 or GRMZM2G308956 or GRMZM2G320305 or GRMZM2G395728 or GRMZM2G320305 or GRMZM2G058760 or GRMZM2G168143 or GRMZM2G059191 or GRMZM2G168143 or GRMZM2G011858 or GRMZM2G168143 or GRMZM2G059083 or GRMZM2G168143 or GRMZM2G308956 or GRMZM2G168143 or GRMZM2G395728 or GRMZM2G168143 or GRMZM2G058760 or GRMZM2G059191 or GRMZM2G011858 or GRMZM2G059191 or GRMZM2G059083 or GRMZM2G059191 or GRMZM2G308956 or GRMZM2G059191 or GRMZM2G395728 or GRMZM2G059191 or GRMZM2G058760 or GRMZM2G011858 or GRMZM2G059083 or GRMZM2G011858 or GRMZM2G308956 or GRMZM2G011858 or GRMZM2G395728 or GRMZM2G011858 or GRMZM2G058760 or GRMZM2G059083 or GRMZM2G308956 or GRMZM2G059083 or GRMZM2G395728 or GRMZM2G059083 or GRMZM2G058760 or GRMZM2G308956 or GRMZM2G395728 or GRMZM2G308956 or GRMZM2G058760 or GRMZM2G395728 or GRMZM2G058760

2673. MR00875[p]
   Glutathione -> 5-Oxoproline + Cys-Gly  (compartment p)

2674. MR00875[q]
   Glutathione -> 5-Oxoproline + Cys-Gly  (q)

2675. MR00886[m]
   H2O + Saturated-Fatty-Acyl-CoA -> Fatty Acid + H+ + CoA  (mitochondrion)
   Genes: GRMZM2G109062 or GRMZM2G109142 or GRMZM2G109062 or GRMZM2G009888 or GRMZM2G109062 or GRMZM2G344476 or GRMZM2G109062 or GRMZM2G093880 or GRMZM2G109062 or GRMZM2G069295 or GRMZM2G109062 or GRMZM2G049565 or GRMZM2G109062 or GRMZM2G125175 or GRMZM2G109062 or GRMZM5G861357 or GRMZM2G109062 or GRMZM2G433002 or GRMZM2G109062 or GRMZM2G004752 or GRMZM2G109062 or GRMZM2G306566 or GRMZM2G109062 or GRMZM2G397661 or GRMZM2G109062 or GRMZM2G077811 or GRMZM2G109062 or GRMZM2G170509 or GRMZM2G109062 or GRMZM2G003720 or GRMZM2G109062 or GRMZM5G860226 or GRMZM2G109062 or GRMZM5G808017 or GRMZM2G109062 or GRMZM5G805030 or GRMZM2G109062 or GRMZM2G374779 or GRMZM2G109062 or GRMZM2G157824 or GRMZM2G109062 or GRMZM2G108135 or GRMZM2G109142 or GRMZM2G009888 or GRMZM2G109142 or GRMZM2G344476 or GRMZM2G109142 or GRMZM2G093880 or GRMZM2G109142 or GRMZM2G069295 or GRMZM2G109142 or GRMZM2G049565 or GRMZM2G109142 or GRMZM2G125175 or GRMZM2G109142 or GRMZM5G861357 or GRMZM2G109142 or GRMZM2G433002 or GRMZM2G109142 or GRMZM2G004752 or GRMZM2G109142 or GRMZM2G306566 or GRMZM2G109142 or GRMZM2G397661 or GRMZM2G109142 or GRMZM2G077811 or GRMZM2G109142 or GRMZM2G170509 or GRMZM2G109142 or GRMZM2G003720 or GRMZM2G109142 or GRMZM5G860226 or GRMZM2G109142 or GRMZM5G808017 or GRMZM2G109142 or GRMZM5G805030 or GRMZM2G109142 or GRMZM2G374779 or GRMZM2G109142 or GRMZM2G157824 or GRMZM2G109142 or GRMZM2G108135 or GRMZM2G009888 or GRMZM2G344476 or GRMZM2G009888 or GRMZM2G093880 or GRMZM2G009888 or GRMZM2G069295 or GRMZM2G009888 or GRMZM2G049565 or GRMZM2G009888 or GRMZM2G125175 or GRMZM2G009888 or GRMZM5G861357 or GRMZM2G009888 or GRMZM2G433002 or GRMZM2G009888 or GRMZM2G004752 or GRMZM2G009888 or GRMZM2G306566 or GRMZM2G009888 or GRMZM2G397661 or GRMZM2G009888 or GRMZM2G077811 or GRMZM2G009888 or GRMZM2G170509 or GRMZM2G009888 or GRMZM2G003720 or GRMZM2G009888 or GRMZM5G860226 or GRMZM2G009888 or GRMZM5G808017 or GRMZM2G009888 or GRMZM5G805030 or GRMZM2G009888 or GRMZM2G374779 or GRMZM2G009888 or GRMZM2G157824 or GRMZM2G009888 or GRMZM2G108135 or GRMZM2G344476 or GRMZM2G093880 or GRMZM2G344476 or GRMZM2G069295 or GRMZM2G344476 or GRMZM2G049565 or GRMZM2G344476 or GRMZM2G125175 or GRMZM2G344476 or GRMZM5G861357 or GRMZM2G344476 or GRMZM2G433002 or GRMZM2G344476 or GRMZM2G004752 or GRMZM2G344476 or GRMZM2G306566 or GRMZM2G344476 or GRMZM2G397661 or GRMZM2G344476 or GRMZM2G077811 or GRMZM2G344476 or GRMZM2G170509 or GRMZM2G344476 or GRMZM2G003720 or GRMZM2G344476 or GRMZM5G860226 or GRMZM2G344476 or GRMZM5G808017 or GRMZM2G344476 or GRMZM5G805030 or GRMZM2G344476 or GRMZM2G374779 or GRMZM2G344476 or GRMZM2G157824 or GRMZM2G344476 or GRMZM2G108135 or GRMZM2G093880 or GRMZM2G069295 or GRMZM2G093880 or GRMZM2G049565 or GRMZM2G093880 or GRMZM2G125175 or GRMZM2G093880 or GRMZM5G861357 or GRMZM2G093880 or GRMZM2G433002 or GRMZM2G093880 or GRMZM2G004752 or GRMZM2G093880 or GRMZM2G306566 or GRMZM2G093880 or GRMZM2G397661 or GRMZM2G093880 or GRMZM2G077811 or GRMZM2G093880 or GRMZM2G170509 or GRMZM2G093880 or GRMZM2G003720 or GRMZM2G093880 or GRMZM5G860226 or GRMZM2G093880 or GRMZM5G808017 or GRMZM2G093880 or GRMZM5G805030 or GRMZM2G093880 or GRMZM2G374779 or GRMZM2G093880 or GRMZM2G157824 or GRMZM2G093880 or GRMZM2G108135 or GRMZM2G069295 or GRMZM2G049565 or GRMZM2G069295 or GRMZM2G125175 or GRMZM2G069295 or GRMZM5G861357 or GRMZM2G069295 or GRMZM2G433002 or GRMZM2G069295 or GRMZM2G004752 or GRMZM2G069295 or GRMZM2G306566 or GRMZM2G069295 or GRMZM2G397661 or GRMZM2G069295 or GRMZM2G077811 or GRMZM2G069295 or GRMZM2G170509 or GRMZM2G069295 or GRMZM2G003720 or GRMZM2G069295 or GRMZM5G860226 or GRMZM2G069295 or GRMZM5G808017 or GRMZM2G069295 or GRMZM5G805030 or GRMZM2G069295 or GRMZM2G374779 or GRMZM2G069295 or GRMZM2G157824 or GRMZM2G069295 or GRMZM2G108135 or GRMZM2G049565 or GRMZM2G125175 or GRMZM2G049565 or GRMZM5G861357 or GRMZM2G049565 or GRMZM2G433002 or GRMZM2G049565 or GRMZM2G004752 or GRMZM2G049565 or GRMZM2G306566 or GRMZM2G049565 or GRMZM2G397661 or GRMZM2G049565 or GRMZM2G077811 or GRMZM2G049565 or GRMZM2G170509 or GRMZM2G049565 or GRMZM2G003720 or GRMZM2G049565 or GRMZM5G860226 or GRMZM2G049565 or GRMZM5G808017 or GRMZM2G049565 or GRMZM5G805030 or GRMZM2G049565 or GRMZM2G374779 or GRMZM2G049565 or GRMZM2G157824 or GRMZM2G049565 or GRMZM2G108135 or GRMZM2G125175 or GRMZM5G861357 or GRMZM2G125175 or GRMZM2G433002 or GRMZM2G125175 or GRMZM2G004752 or GRMZM2G125175 or GRMZM2G306566 or GRMZM2G125175 or GRMZM2G397661 or GRMZM2G125175 or GRMZM2G077811 or GRMZM2G125175 or GRMZM2G170509 or GRMZM2G125175 or GRMZM2G003720 or GRMZM2G125175 or GRMZM5G860226 or GRMZM2G125175 or GRMZM5G808017 or GRMZM2G125175 or GRMZM5G805030 or GRMZM2G125175 or GRMZM2G374779 or GRMZM2G125175 or GRMZM2G157824 or GRMZM2G125175 or GRMZM2G108135 or GRMZM5G861357 or GRMZM2G433002 or GRMZM5G861357 or GRMZM2G004752 or GRMZM5G861357 or GRMZM2G306566 or GRMZM5G861357 or GRMZM2G397661 or GRMZM5G861357 or GRMZM2G077811 or GRMZM5G861357 or GRMZM2G170509 or GRMZM5G861357 or GRMZM2G003720 or GRMZM5G861357 or GRMZM5G860226 or GRMZM5G861357 or GRMZM5G808017 or GRMZM5G861357 or GRMZM5G805030 or GRMZM5G861357 or GRMZM2G374779 or GRMZM5G861357 or GRMZM2G157824 or GRMZM5G861357 or GRMZM2G108135 or GRMZM2G433002 or GRMZM2G004752 or GRMZM2G433002 or GRMZM2G306566 or GRMZM2G433002 or GRMZM2G397661 or GRMZM2G433002 or GRMZM2G077811 or GRMZM2G433002 or GRMZM2G170509 or GRMZM2G433002 or GRMZM2G003720 or GRMZM2G433002 or GRMZM5G860226 or GRMZM2G433002 or GRMZM5G808017 or GRMZM2G433002 or GRMZM5G805030 or GRMZM2G433002 or GRMZM2G374779 or GRMZM2G433002 or GRMZM2G157824 or GRMZM2G433002 or GRMZM2G108135 or GRMZM2G004752 or GRMZM2G306566 or GRMZM2G004752 or GRMZM2G397661 or GRMZM2G004752 or GRMZM2G077811 or GRMZM2G004752 or GRMZM2G170509 or GRMZM2G004752 or GRMZM2G003720 or GRMZM2G004752 or GRMZM5G860226 or GRMZM2G004752 or GRMZM5G808017 or GRMZM2G004752 or GRMZM5G805030 or GRMZM2G004752 or GRMZM2G374779 or GRMZM2G004752 or GRMZM2G157824 or GRMZM2G004752 or GRMZM2G108135 or GRMZM2G306566 or GRMZM2G397661 or GRMZM2G306566 or GRMZM2G077811 or GRMZM2G306566 or GRMZM2G170509 or GRMZM2G306566 or GRMZM2G003720 or GRMZM2G306566 or GRMZM5G860226 or GRMZM2G306566 or GRMZM5G808017 or GRMZM2G306566 or GRMZM5G805030 or GRMZM2G306566 or GRMZM2G374779 or GRMZM2G306566 or GRMZM2G157824 or GRMZM2G306566 or GRMZM2G108135 or GRMZM2G397661 or GRMZM2G077811 or GRMZM2G397661 or GRMZM2G170509 or GRMZM2G397661 or GRMZM2G003720 or GRMZM2G397661 or GRMZM5G860226 or GRMZM2G397661 or GRMZM5G808017 or GRMZM2G397661 or GRMZM5G805030 or GRMZM2G397661 or GRMZM2G374779 or GRMZM2G397661 or GRMZM2G157824 or GRMZM2G397661 or GRMZM2G108135 or GRMZM2G077811 or GRMZM2G170509 or GRMZM2G077811 or GRMZM2G003720 or GRMZM2G077811 or GRMZM5G860226 or GRMZM2G077811 or GRMZM5G808017 or GRMZM2G077811 or GRMZM5G805030 or GRMZM2G077811 or GRMZM2G374779 or GRMZM2G077811 or GRMZM2G157824 or GRMZM2G077811 or GRMZM2G108135 or GRMZM2G170509 or GRMZM2G003720 or GRMZM2G170509 or GRMZM5G860226 or GRMZM2G170509 or GRMZM5G808017 or GRMZM2G170509 or GRMZM5G805030 or GRMZM2G170509 or GRMZM2G374779 or GRMZM2G170509 or GRMZM2G157824 or GRMZM2G170509 or GRMZM2G108135 or GRMZM2G003720 or GRMZM5G860226 or GRMZM2G003720 or GRMZM5G808017 or GRMZM2G003720 or GRMZM5G805030 or GRMZM2G003720 or GRMZM2G374779 or GRMZM2G003720 or GRMZM2G157824 or GRMZM2G003720 or GRMZM2G108135 or GRMZM5G860226 or GRMZM5G808017 or GRMZM5G860226 or GRMZM5G805030 or GRMZM5G860226 or GRMZM2G374779 or GRMZM5G860226 or GRMZM2G157824 or GRMZM5G860226 or GRMZM2G108135 or GRMZM5G808017 or GRMZM5G805030 or GRMZM5G808017 or GRMZM2G374779 or GRMZM5G808017 or GRMZM2G157824 or GRMZM5G808017 or GRMZM2G108135 or GRMZM5G805030 or GRMZM2G374779 or GRMZM5G805030 or GRMZM2G157824 or GRMZM5G805030 or GRMZM2G108135 or GRMZM2G374779 or GRMZM2G157824 or GRMZM2G374779 or GRMZM2G108135 or GRMZM2G157824 or GRMZM2G108135